# Cardiolipin Biosynthesis CL(14:0/i-20:0/21:0/21:0) (SMP0278588)

Organism: Mus musculus
Category: Metabolite Pathway / Metabolic

## Summary
Cardiolipin (CL) is an important component of the inner mitochondrial membrane where it constitutes about 20% of the total lipid composition. It is essential for the optimal function of numerous enzymes that are involved in mitochondrial energy metabolism (Wikipedia). Cardiolipin biosynthesis occurs mainly in the mitochondria, but there also exists an alternative synthesis route for CDP-diacylglycerol that takes place in the endoplasmic reticulum. This second route may supplement this pathway. All membrane-localized enzymes are coloured dark green in the image. First, dihydroxyacetone phosphate (or glycerone phosphate) from glycolysis is used by the cytosolic enzyme glycerol-3-phosphate dehydrogenase [NAD(+)] to synthesize sn-glycerol 3-phosphate. Second, the mitochondrial outer membrane enzyme glycerol-3-phosphate acyltransferase esterifies an acyl-group to the sn-1 position of sn-glycerol 3-phosphate to form 1-acyl-sn-glycerol 3-phosphate (lysophosphatidic acid or LPA). Third, the enzyme 1-acyl-sn-glycerol-3-phosphate acyltransferase converts LPA into phosphatidic acid (PA or 1,2-diacyl-sn-glycerol 3-phosphate) by esterifying an acyl-group to the sn-2 position of the glycerol backbone. PA is then transferred to the inner mitochondrial membrane to continue cardiolipin synthesis. Fourth, magnesium-dependent phosphatidate cytidylyltransferase catalyzes the conversion of PA into CDP-diacylglycerol. Fifth, CDP-diacylglycerol--glycerol-3-phosphate 3-phosphatidyltransferase synthesizes phosphatidylglycerophosphate (PGP). Sixth, phosphatidylglycerophosphatase and protein-tyrosine phosphatase dephosphorylates PGP to form phosphatidylglycerol (PG). Last, cardiolipin synthase catalyzes the synthesis of cardiolipin by transferring a phosphatidyl group from a second CDP-diacylglycerol to PG. It requires a divalent metal cation cofactor.

## References
PMID 3027100, PMID 3755721, PMID 3015943, PMID 1721057, PMID 16682971, PMID 16141072